M_xanthus_V5_efflux_P_E_coli_1-3 (BondonMickael/M_xanthus-E_coli-Predation): Thiamine metabolism
Organism: an organism or community that the file does not name
10 reactions and 9 genes.
The model file names no subsystems; reactions are grouped by the subsystem or pathway that their identifiers have in BiGG, VMH, KEGG or MetaCyc, so a group may be only a fragment of its pathway.

1. ATP:4-amino-5-hydroxymethyl-2-methylpyrimidine 5-phosphotransferase (rxn02484_c), EC 2.7.1.49
   Toxopyrimidine + ATP => 4-Amino-5-phosphomethyl-2-methylpyrimidine + ADP + H+  (cytosol)
   Genes: MXAN_5085 and MXAN_2287
   Rhea 23097, 23099; KEGG R03471; MetaNetX MNXR100664

2. ATP:4-amino-2-methyl-5-phosphomethylpyrimidine phosphotransferase (rxn03108_c), EC 2.7.4.7
   4-Amino-5-phosphomethyl-2-methylpyrimidine + ATP + H+ => 4-Amino-2-methyl-5-diphosphomethylpyrimidine + ADP  (cytosol)
   Genes: (MXAN_5085 and MXAN_2287) or MXAN_2287
   Rhea 19896, 19894; KEGG R04509; MetaNetX MNXR103045

3. 2-methyl-4-amino-5-hydroxymethylpyrimidine-diphosphate:4-methyl-5-(2-phosphoethyl)-thiazole 2-methyl-4-aminopyridine-5-methenyltransferase [c] (rxn02305_c), EC 2.5.1.3
   4-Amino-2-methyl-5-diphosphomethylpyrimidine + 4-Methyl-5--2-phosphoethyl-thiazole => PPi + Thiamine phosphate  (cytosol)
   Genes: MXAN_5087
   Rhea 22331, 22329; KEGG R03223; MetaNetX MNXR104908

4. ATP:thiamin-phosphate phosphotransferase (rxn00438_c), EC 2.7.4.16
   ATP + H+ + Thiamine phosphate => ADP + TPP  (cytosol)
   Genes: MXAN_6697
   Rhea 15914, 15916; KEGG R00617; MetaNetX MNXR104907

5. thiamine-phosphate diphosphorylase [c] (rxn23042_c), EC 2.5.1.3
   2-(2-Carboxy-4-methylthiazol-5-yl)ethyl phosphate + 4-Amino-2-methyl-5-diphosphomethylpyrimidine + H+ => CO2 + PPi + Thiamine phosphate  (cytosol)
   Genes: MXAN_5087
   Rhea 47851, 47849; KEGG R10712; MetaNetX MNXR114031

6. thiC (gene name) [c] (rxn20643_c), EC 4.1.99.17
   AIR + S-Adenosyl-L-methionine <=> 4-Amino-5-phosphomethyl-2-methylpyrimidine + CO + 5'-Deoxyadenosine + Formate + H+ + L-Methionine  (cytosol)
   Genes: MXAN_4235
   KEGG R03472

7. glycine oxidase (rxn07295_c), EC 1.4.3.19
   Glycine + O2 => H2O2 + Iminoglycine  (cytosol)
   Genes: MXAN_4550 and MXAN_4231
   Rhea 33346; KEGG R07463; MetaNetX MNXR111096, MNXR135560

8. 1-Deoxy-D-xylulose-5-phosphate pyruvate-lyase (carboxylating) (rxn03909_c), EC 2.2.1.7
   Glyceraldehyde3-phosphate + H+ + Pyruvate => CO2 + 1-deoxy-D-xylulose5-phosphate  (cytosol)
   Genes: MXAN_4643
   Rhea 12606, 12608; KEGG R05636; MetaNetX MNXR97831

9. glycine oxidase (rxn23045_c), EC 1.4.3.19
   Glycine + O2 => H2O2 + Iminoglycine  (cytosol)
   Genes: MXAN_4550 and MXAN_4231
   Rhea 33344; KEGG R07463

10. 2-(2-carboxy-4-methylthiazol-5-yl)ethyl phosphate isomerase (rxn16823_c), EC 5.3.99.10
   2-[(2R,5Z)-2-Carboxy-4-methylthiazol-5(2H)-ylidene]ethyl phosphate => 2-(2-Carboxy-4-methylthiazol-5-yl)ethyl phosphate  (cytosol)
   Genes: MXAN_3267
   Rhea 31462, 31460; KEGG R09977; MetaNetX MNXR113369

Genes: MXAN_5087, MXAN_5085, MXAN_2287, MXAN_4550, MXAN_4231, MXAN_4643, MXAN_6697, MXAN_3267, MXAN_4235